One subsystem of output_orthofinder_from_IAI1 (PaulineGHG/aucomana), a genome-scale metabolic model of an organism or community that the file does not name: 4 reactions and 6 genes.

reaction | equation | compartment | EC | gene rule | PMID
IMP dehydrogenase | NAD+ + IMP + H2O ⇌ XMP + NADH + H+ | cytosol | - | LF82_0954 | -
bifunctional UDP-sugar hydrolase and 5'-nucleotidase | XMP + H2O → xanthosine + phosphate | cytosol | - | (LF82_1442) or (LF82_2386) | -
purine-nucleoside phosphorylase | xanthosine + phosphate → xanthine + α-D-ribose-1-phosphate | cytosol | - | LF82_0467 | -
xanthine dehydrogenase | xanthine + H2O + NAD+ ⇌ urate + NADH + H+ | cytosol | - | (LF82_2443) or (LF82_2444) | -

Subsystem: inosine 5'-phosphate degradation